One subsystem of KBase model GCF_000014965.1, a genome-scale metabolic model of Syntrophobacter fumaroxidans MPOB: 7 reactions and 25 genes.
The model file names no subsystems; reactions are grouped by the subsystem or pathway that their identifiers have in BiGG, VMH, KEGG or MetaCyc, so a group may be only a fragment of its pathway.

reaction | equation | compartment | EC | gene rule | PMID
Cadmium-translocating P-type ATPase | H2O [cytosol] + ATP [cytosol] + Cd2+ [cytosol] -> ADP [cytosol] + Phosphate [cytosol] + H+ [cytosol] + Cd2+ [extracellular space] | several | 3.6.3.3, 3.6.3.46, 3.A.3.-.- | SFUM_RS19510 and SFUM_RS16665 | -
iron (II) transport via ABC system | H2O [cytosol] + ATP [cytosol] + Fe2+ [extracellular space] -> ADP [cytosol] + Phosphate [cytosol] + H+ [cytosol] + Fe2+ [cytosol] | several | - | SFUM_RS12880 | -
phosphate-transporting ATPase | H2O [cytosol] + ATP [cytosol] + Phosphate [extracellular space] <-> ADP [cytosol] + 2 Phosphate [cytosol] + H+ [cytosol] | several | 3.6.3.27, 3.A.1.7.-, 7.3.2.1 | SFUM_RS03645 and SFUM_RS01455 and SFUM_RS18185 and SFUM_RS14990 and SFUM_RS14985 and SFUM_RS01465 and SFUM_RS03655 and SFUM_RS01450 and SFUM_RS14995 and SFUM_RS11445 and SFUM_RS01460 and SFUM_RS03650 and SFUM_RS15005 and SFUM_RS03665 and SFUM_RS03660 | -
zinc transport via ABC system | H2O [cytosol] + ATP [cytosol] + Zn2+ [extracellular space] -> ADP [cytosol] + Phosphate [cytosol] + Zn2+ [cytosol] + H+ [cytosol] | several | 3.A.1.15.-, 7.2.2.s | SFUM_RS19455 and SFUM_RS14170 and SFUM_RS00145 and SFUM_RS14165 | -
K(+)-importing ATPase | H2O [cytosol] + ATP [cytosol] + K+ [extracellular space] -> ADP [cytosol] + Phosphate [cytosol] + H+ [cytosol] + K+ [cytosol] | several | 3.6.3.10, 3.6.3.12, 7.2.2.d | SFUM_RS13585 or SFUM_RS13590 or SFUM_RS21875 | -
ATP phosphohydrolase (ferric-ion-transporting) | H2O [cytosol] + ATP [cytosol] + fe3 [extracellular space] -> ADP [cytosol] + Phosphate [cytosol] + H+ [cytosol] + fe3 [cytosol] | several | 3.6.3.30, 7.2.2.e | - | -
Mercury (Hg+2) ABC transporter | H2O [cytosol] + ATP [cytosol] + Hg2+ [cytosol] -> ADP [cytosol] + Phosphate [cytosol] + H+ [cytosol] + Hg2+ [extracellular space] | several | - | SFUM_RS19510 and SFUM_RS16665 | -

Genes: SFUM_RS19510, SFUM_RS16665, SFUM_RS12880, SFUM_RS03645, SFUM_RS01455, SFUM_RS18185, SFUM_RS14990, SFUM_RS14985, SFUM_RS01465, SFUM_RS03655, SFUM_RS01450, SFUM_RS14995, SFUM_RS11445, SFUM_RS01460, SFUM_RS03650, SFUM_RS15005, SFUM_RS03665, SFUM_RS03660, SFUM_RS19455, SFUM_RS14170, SFUM_RS00145, SFUM_RS14165, SFUM_RS13585, SFUM_RS13590, SFUM_RS21875

Subsystem: Inorganic Ion Transport and Metabolism